272944.4 (emmamglass/ProbioticsAndWomensHealth): Glycerolipid metabolism
Organism: Rickettsia conorii str. Malish 7
3 reactions and 2 genes.
The model file names no subsystems; reactions are grouped by the subsystem or pathway that their identifiers have in BiGG, VMH, KEGG or MetaCyc, so a group may be only a fragment of its pathway.
Identifiers like thac:CSC3H3_09835 are KEGG genes, often of other species, which seem to stand in for this genome's matching genes.

reaction | equation | compartment | EC | gene rule | PMID
rxn00610_c: Sn-Glycerol-3-Phosphate Phosphohydrolase | Glycerol-3-phosphate + H2O => Glycerol + Phosphate | cytosol | 3.1.3.21 | thac:CSC3H3_09835 | -
rxn00765_c: Glycerol:NADP+ oxidoreductase | NADP + Glycerol <=> NADPH + H+ + D-Glyceraldehyde | cytosol | 1.1.1.2, 1.1.1.21, 1.1.1.372 | - | -
rxn06139_c: ATP:1,2-diacylglycerol 3-phosphotransferase | 1,2-Diacyl-sn-glycerol + ATP <=> ADP + H+ + 1,2-diacyl-sn-glycerol 3-phosphate | cytosol | 2.7.1.107 | apr:Apre_0330 | -

Genes: thac:CSC3H3_09835, apr:Apre_0330